One subsystem of AGORA2 Lachnobacterium bovis NK4B19, a genome-scale metabolic model of Lachnobacterium bovis NK4B19, version 2.01: 23 reactions and 21 genes.
Reactions are grouped by the subsystem they have in other AGORA2 strains.

1. Carbamoyl-Phosphate Synthase (Glutamine-Hydrolysing), EC 6.3.5.5
   2 ATP + L-glutamine + Water + Bicarbonate → 2 ADP + Carbamoyl phosphate + L-glutamate + 2 proton + hydrogenphosphate  (cytoplasm)
   Genes: G620_RS0103185 and G620_RS0103190

2. aspartate carbamoyltransferase, EC 2.1.3.2
   L-aspartate + Carbamoyl phosphate → N-Carbamoyl-L-aspartate + proton + hydrogenphosphate  (cytoplasm)
   Genes: G620_RS0107920 or G620_RS0107915

3. Dihydroorotase, EC 3.5.2.3
   (S)-dihydroorotate + Water ⇌ N-Carbamoyl-L-aspartate + proton  (cytoplasm)
   Genes: G620_RS0104325 or G620_RS0101170

4. CTP Synthase (Glutamine), EC 6.3.4.2
   ATP + L-glutamine + Water + UTP → ADP + CTP + L-glutamate + 2 proton + hydrogenphosphate  (cytoplasm)
   Genes: G620_RS0109190

5. dihydoorotic acid dehydrogenase (quinone8), EC 1.3.5.2
   (S)-dihydroorotate + Ubiquinone-8 → Orotate + Ubiquinol-8  (cytoplasm)
   Genes: G620_RS0104310 and G620_RS0104315

6. Orotidine-5-phosphate pyrophosphate phosphoribosyltransferase, EC 2.4.2.10
   Orotate + 5-Phospho-alpha-D-ribose 1-diphosphate → Orotidine 5-phosphate + Diphosphate  (cytoplasm)
   Genes: G620_RS0107695

7. Orotidine-5-Phosphate Decarboxylase, EC 4.1.1.23
   proton + Orotidine 5-phosphate → Carbon dioxide + UMP  (cytoplasm)
   Genes: G620_RS0104320

8. dihydroorotic acid (menaquinone-8), EC 1.3.5.2
   (S)-dihydroorotate + Menaquinone 8 → Menaquinol 8 + Orotate  (cytoplasm)
   Genes: G620_RS0104310 and G620_RS0104315

9. Uridine Kinase (ATP:Uridine), EC 2.7.1.213, 2.7.1.48
   ATP + Uridine → ADP + proton + UMP  (cytoplasm)
   Genes: G620_RS0103470 or G620_RS0104225

10. cytidine kinase (dCTP:Cytidine), EC 2.7.1.48
   Cytidine + dCTP → CMP + dCDP + proton  (cytoplasm)
   Genes: G620_RS0103470

11. cytidine kinase (dUTP:Cytidine), EC 2.7.1.48
   Cytidine + dUTP → CMP + dUDP + proton  (cytoplasm)
   Genes: G620_RS0103470

12. cytidine kinase (dATP:Cytidine), EC 2.7.1.48
   Cytidine + dATP → CMP + dADP + proton  (cytoplasm)
   Genes: G620_RS0103470

13. cytidine kinase (dGTP:Cytidine), EC 2.7.1.48
   Cytidine + dGTP → CMP + dGDP + proton  (cytoplasm)
   Genes: G620_RS0103470

14. cytidine kinase (dTTP:Cytidine), EC 2.7.1.48
   Cytidine + dTTP → CMP + dTDP + proton  (cytoplasm)
   Genes: G620_RS0103470

15. uridine kinase (GTP:Uridine), EC 2.7.1.48
   GTP + Uridine → GDP + proton + UMP  (cytoplasm)
   Genes: G620_RS0103470 or G620_RS0104225

16. uridine kinase (ITP:Uridine), EC 2.7.1.48
   ITP(3-) + Uridine → proton + IDP(3-) + UMP  (cytoplasm)
   Genes: G620_RS0103470 or G620_RS0104225

17. uridine kinase (UTP:Uridine), EC 2.7.1.48
   Uridine + UTP → proton + UDP + UMP  (cytoplasm)
   Genes: G620_RS0103470

18. uridine kinase (dCTP:Uridine), EC 2.7.1.48
   dCTP + Uridine → dCDP + proton + UMP  (cytoplasm)
   Genes: G620_RS0103470

19. uridine kinase (dUTP:Uridine), EC 2.7.1.48
   dUTP + Uridine → dUDP + proton + UMP  (cytoplasm)
   Genes: G620_RS0103470

20. uridine kinase (dATP:Uridine), EC 2.7.1.48
   dATP + Uridine → dADP + proton + UMP  (cytoplasm)
   Genes: G620_RS0103470

21. uridine kinase (dGTP:Uridine), EC 2.7.1.48
   dGTP + Uridine → dGDP + proton + UMP  (cytoplasm)
   Genes: G620_RS0103470

22. uridine kinase (dTTP:Uridine), EC 2.7.1.48
   dTTP + Uridine → dTDP + proton + UMP  (cytoplasm)
   Genes: G620_RS0103470

23. yUMP synthetase, EC 4.2.1.70
   alpha-D-Ribose 5-phosphate + uracil ⇌ Water + Pseudouridine 5-phosphate  (cytoplasm)
   Genes: (G620_RS0101745 and (G620_RS0108090 or G620_RS0105430)) or (G620_RS0102035 and unknown genes and G620_RS0102030 and (G620_RS0101505 or G620_RS0107015 or G620_RS0100950))

Subsystem: Pyrimidine synthesis